EMBL GEMs Propionibacterium freudenreichii subsp freudenreichii DSM 20271: Fatty acid activation
Organism: Propionibacterium freudenreichii subsp freudenreichii DSM 20271
3 reactions and 2 genes.
The model file names no subsystems; reactions are grouped by the subsystem or pathway that their identifiers have in BiGG, VMH, KEGG or MetaCyc, so a group may be only a fragment of its pathway.

1. Fatty acid  CoA ligase  hexadecanoate, EC 6.2.1.3
   ATP + CoA + Hexadecanoate (n-C16:0) → AMP + Palmitoyl-CoA (n-C16:0CoA) + Diphosphate  (cytosol)
   Genes: WP_044636076.1 or WP_044636517.1

2. Fatty acid  CoA ligase  hexadecenoate
   ATP + CoA + Hexadecenoate (n-C16:1) → AMP + Hexadecenoyl-CoA (n-C16:1CoA) + Diphosphate  (cytosol)
   Genes: WP_044636517.1

3. Fatty acid  CoA ligase  octadecenoate
   ATP + CoA + Octadecenoate (n-C18:1) → AMP + Octadecenoyl-CoA (n-C18:1CoA) + Diphosphate  (cytosol)
   Genes: WP_044636517.1

Genes: WP_044636076.1, WP_044636517.1